A KEGG organism pathway
Organism: Mycoplasmoides gallisepticum R(high) (Prokaryotes > Bacteria > Mycoplasmatota > Mycoplasmoides)
Derived from the reference map by orthology, which does not show that the pathway is active here.

Reaction sequence 1 (genes listed for only part of it)
Step 1: UDP => dUDP. dUDP + Thioredoxin disulfide + H2O <=> Thioredoxin + UDP (R02018, EC 1.17.4.1). Catalysed by ribonucleoside-diphosphate reductase alpha chain: nrdA (MGAH_0695); ribonucleoside-diphosphate reductase beta chain: nrdF (MGAH_0698).
Step 2: dUDP <=> dUTP. Reaction R02331. No gene is listed for this step.
Step 3: dUTP => dUMP. dUTP + H2O <=> dUMP + Diphosphate (R02100, EC 3.6.1.23). Catalysed by dUTP diphosphatase: dut (MGAH_0994).
Step 4: dUMP => dTMP. dUMP + 5,10-Methylenetetrahydrofolate <=> Dihydrofolate + dTMP (R02101, EC 2.1.1.45). Catalysed by thymidylate synthase: thyA (MGAH_0699).
Step 5: dTMP => dTDP. ATP + dTMP <=> ADP + dTDP (R02094, EC 2.7.4.9). Catalysed by dTMP kinase: tmk (MGAH_0606).
Step 6: dTDP <=> dTTP. Reaction R02093. No gene is listed for this step.

Reaction sequence 2 (genes listed for only part of it)
Step 1: UMP <=> UDP. ATP + UMP <=> ADP + UDP (R00158, EC 2.7.4.22). Catalysed by uridylate kinase: pyrH (MGAH_0783).
Step 2: UDP <=> UTP. Reaction R00156. No gene is listed for this step.
Step 3: UTP => CTP. ATP + UTP + Ammonia <=> ADP + Orthophosphate + CTP (R00571, EC 6.3.4.2). Catalysed by CTP synthase: pyrG (MGAH_0953). Alternatively: ATP + UTP + L-Glutamine + H2O <=> ADP + Orthophosphate + CTP + L-Glutamate (R00573, EC 6.3.4.2). Catalysed by CTP synthase: pyrG.
Step 4: CTP <=> CDP. Reaction R00570. No gene is listed for this step.

Further reactions
Uracil => UMP. UMP + Diphosphate <=> Uracil + 5-Phospho-alpha-D-ribose 1-diphosphate (R00966, EC 2.4.2.9). Catalysed by uracil phosphoribosyltransferase: upp (MGAH_1159).
Uridine => UMP. ATP + Uridine <=> ADP + UMP (R00964, EC 2.7.1.48). Catalysed by uridine kinase: udk (MGAH_0106).
Uridine => UMP. UTP + Uridine <=> UDP + UMP (R00967). Catalysed by uridine kinase: udk.
Uridine => UMP. GTP + Uridine <=> GDP + UMP (R00968, EC 2.7.1.48). Catalysed by uridine kinase: udk.
Uridine => UMP. ITP + Uridine <=> IDP + UMP (R00970). Catalysed by uridine kinase: udk.
Uridine => UMP. dGTP + Uridine <=> dGDP + UMP (R01880). Catalysed by uridine kinase: udk.
Uridine => UMP. dTTP + Uridine <=> dTDP + UMP (R02097). Catalysed by uridine kinase: udk.
Uridine => UMP. dCTP + Uridine <=> dCDP + UMP (R02327). Catalysed by uridine kinase: udk.
Uridine => UMP. dUTP + Uridine <=> dUDP + UMP (R02332). Catalysed by uridine kinase: udk.
dUMP => dUDP. ATP + dUMP <=> ADP + dUDP (R02098, EC 2.7.4.9). Catalysed by dTMP kinase: tmk.
Deoxyuridine => dUMP. ATP + Deoxyuridine <=> ADP + dUMP (R02099, EC 2.7.1.21). Catalysed by thymidine kinase: tdk (MGAH_0502).
Deoxyuridine <=> Uracil. Deoxyuridine + Orthophosphate <=> Uracil + 2-Deoxy-D-ribose 1-phosphate (R02484, EC 2.4.2.4). Catalysed by thymidine phosphorylase: deoA (MGAH_0362).
Thymidine => dTMP. ATP + Thymidine <=> ADP + dTMP (R01567, EC 2.7.1.21). Catalysed by thymidine kinase: tdk.
Thymidine <=> Thymine + 2-Deoxy-D-ribose 1-phosphate. Thymidine + Orthophosphate <=> Thymine + 2-Deoxy-D-ribose 1-phosphate (R01570, EC 2.4.2.4). Catalysed by thymidine phosphorylase: deoA.
Cytidine => CMP. ATP + Cytidine <=> ADP + CMP (R00513, EC 2.7.1.48). Catalysed by uridine kinase: udk.
Cytidine => CMP. UTP + Cytidine <=> UDP + CMP (R00516). Catalysed by uridine kinase: udk.
CMP <=> CDP. ATP + CMP <=> ADP + CDP (R00512, EC 2.7.4.25). Catalysed by CMP/dCMP kinase: cmk (MGAH_0900).
CDP => dCDP. dCDP + Thioredoxin disulfide + H2O <=> Thioredoxin + CDP (R02024, EC 1.17.4.1). Catalysed by ribonucleoside-diphosphate reductase alpha chain: nrdA; ribonucleoside-diphosphate reductase beta chain: nrdF.
dCMP => dUMP. dCMP + H2O <=> dUMP + Ammonia (R01663, EC 3.5.4.12). Catalysed by dCMP deaminase: folA (MGAH_0701).
dCMP <=> dCDP. ATP + dCMP <=> ADP + dCDP (R01665, EC 2.7.4.25). Catalysed by CMP/dCMP kinase: cmk.
Deoxycytidine => Deoxyuridine. Deoxycytidine + H2O <=> Deoxyuridine + Ammonia (R02485, EC 3.5.4.5). Catalysed by cytidine deaminase: cdd (MGAH_0361).
Cytidine => CMP. GTP + Cytidine <=> GDP + CMP (R00517, EC 2.7.1.48). Catalysed by uridine kinase: udk.
Cytidine => CMP. dATP + Cytidine <=> dADP + CMP (R01548). Catalysed by uridine kinase: udk.
Cytidine => Uridine. Cytidine + H2O <=> Uridine + Ammonia (R01878, EC 3.5.4.5). Catalysed by cytidine deaminase: cdd.
Cytidine => CMP. dGTP + Cytidine <=> dGDP + CMP (R02091). Catalysed by uridine kinase: udk.
Cytidine => CMP. dCTP + Cytidine <=> dCDP + CMP (R02371). Catalysed by uridine kinase: udk.
Cytidine => CMP. dUTP + Cytidine <=> dUDP + CMP (R02372). Catalysed by uridine kinase: udk.
2',3'-Cyclic UMP => 3'-UMP. 2',3'-Cyclic UMP + H2O <=> 3'-UMP (R03538, EC 3.1.4.16). Catalysed by 2',3'-cyclic-nucleotide 2'-phosphodiesterase: MGAH_1309.
2',3'-Cyclic CMP => 3'-CMP. 2',3'-Cyclic CMP + H2O <=> 3'-CMP (R03929, EC 3.1.4.16). Catalysed by 2',3'-cyclic-nucleotide 2'-phosphodiesterase: MGAH_1309.

This pathway is Pyrimidine metabolism - Mycoplasmoides gallisepticum R(high).
KEGG pathway mgh00240
Class: Metabolism > Nucleotide metabolism
